# Carbon metabolism - Bacillus cereus AH820
KEGG pathway bcu01200
Organism: Bacillus cereus AH820 (Prokaryotes > Bacteria > Bacilli > Bacillus)
Genes are placed on KEGG's reference pathway by orthology. The organism may not use every step.
Class: Pathway map

[Pentose phosphate pathway (Pentose phosphate cycle) (module M00004, complete in this genome)]
(1) beta-D-Glucose 6-phosphate => D-Glucono-1,5-lactone 6-phosphate. beta-D-Glucose 6-phosphate + NADP+ <=> D-Glucono-1,5-lactone 6-phosphate + NADPH + H+ (R02736, EC 1.1.1.363, 1.1.1.49). Catalysed by glucose-6-phosphate 1-dehydrogenase: zwf (BCAH820_3402). Alternatively: beta-D-Glucose 6-phosphate + NAD+ <=> D-Glucono-1,5-lactone 6-phosphate + NADH + H+ (R10907, EC 1.1.1.363). Catalysed by glucose-6-phosphate 1-dehydrogenase: zwf.
(2) D-Glucono-1,5-lactone 6-phosphate => 6-Phospho-D-gluconate. D-Glucono-1,5-lactone 6-phosphate + H2O <=> 6-Phospho-D-gluconate (R02035, EC 3.1.1.31). Catalysed by 6-phosphogluconolactonase: BCAH820_3396.
(3) 6-Phospho-D-gluconate => D-Ribulose 5-phosphate. 6-Phospho-D-gluconate + NADP+ <=> D-Ribulose 5-phosphate + CO2 + NADPH + H+ (R01528, EC 1.1.1.44). Catalysed by 6-phosphogluconate dehydrogenase: yqjI (BCAH820_0186), BCAH820_3400. Alternatively: 6-Phospho-D-gluconate + NAD+ <=> D-Ribulose 5-phosphate + CO2 + NADH + H+ (R10221, EC 1.1.1.343). Catalysed by 6-phosphogluconate dehydrogenase: yqjI, BCAH820_3400.
(4) D-Ribulose 5-phosphate <=> D-Xylulose 5-phosphate (R01529, EC 5.1.3.1). Catalysed by ribulose-phosphate 3-epimerase: rpe (BCAH820_3874).
(5) From the product of step 3: D-Ribulose 5-phosphate <=> D-Ribose 5-phosphate. D-Ribose 5-phosphate <=> D-Ribulose 5-phosphate (R01056, EC 5.3.1.6). Catalysed by ribose 5-phosphate isomerase A: rpiA (BCAH820_2798); ribose 5-phosphate isomerase B: BCAH820_5409.
(6) D-Ribose 5-phosphate + D-Xylulose 5-phosphate <=> Sedoheptulose 7-phosphate + D-Glyceraldehyde 3-phosphate. Sedoheptulose 7-phosphate + D-Glyceraldehyde 3-phosphate <=> D-Ribose 5-phosphate + D-Xylulose 5-phosphate (R01641, EC 2.2.1.1). Catalysed by transketolase: tkt1 (BCAH820_3401), tkt2 (BCAH820_3699).
(7) Sedoheptulose 7-phosphate + D-Glyceraldehyde 3-phosphate <=> D-Erythrose 4-phosphate + D-Fructose 6-phosphate (R08575, EC 2.2.1.2). Catalysed by transaldolase: BCAH820_0727, BCAH820_3399.
(8) D-Erythrose 4-phosphate + D-Xylulose 5-phosphate <=> D-Fructose 6-phosphate + D-Glyceraldehyde 3-phosphate. D-Fructose 6-phosphate + D-Glyceraldehyde 3-phosphate <=> D-Erythrose 4-phosphate + D-Xylulose 5-phosphate (R01067, EC 2.2.1.1). Catalysed by transketolase: tkt1, tkt2.
(9) D-Fructose 6-phosphate <=> alpha-D-Glucose 6-phosphate. alpha-D-Glucose 6-phosphate <=> D-Fructose 6-phosphate (R13199, EC 5.3.1.9). Catalysed by glucose-6-phosphate isomerase: pgi (BCAH820_5009).
(10) alpha-D-Glucose 6-phosphate <=> beta-D-Glucose 6-phosphate (R02739, EC 5.3.1.9). Catalysed by glucose-6-phosphate isomerase: pgi.

[Glycolysis (Embden-Meyerhof pathway), glucose => pyruvate (module M00001, complete in this genome)]
(1) alpha-D-Glucose => alpha-D-Glucose 6-phosphate. ATP + alpha-D-Glucose <=> ADP + alpha-D-Glucose 6-phosphate (R01786, EC 2.7.1.2). Catalysed by glucokinase: glcK (BCAH820_4283).
(2) alpha-D-Glucose 6-phosphate <=> D-Fructose 6-phosphate. Reaction R13199 (pgi), as in step 9 of module M00004.
(3) D-Fructose 6-phosphate => D-Fructose 1,6-bisphosphate. ATP + D-Fructose 6-phosphate <=> ADP + D-Fructose 1,6-bisphosphate (R00756, EC 2.7.1.11). Catalysed by 6-phosphofructokinase 1: pfkA (BCAH820_4714).
(4) D-Fructose 1,6-bisphosphate <=> Glycerone phosphate + D-Glyceraldehyde 3-phosphate (R01068, EC 4.1.2.13). Catalysed by fructose-bisphosphate aldolase, class II: fba1 (BCAH820_2532), fba2 (BCAH820_5428).
(5) Glycerone phosphate <=> D-Glyceraldehyde 3-phosphate. D-Glyceraldehyde 3-phosphate <=> Glycerone phosphate (R01015, EC 5.3.1.1). Catalysed by triosephosphate isomerase (TIM): tpi (BCAH820_5222).
(6) D-Glyceraldehyde 3-phosphate <=> 3-Phospho-D-glyceroyl phosphate. D-Glyceraldehyde 3-phosphate + Orthophosphate + NAD+ <=> 3-Phospho-D-glyceroyl phosphate + NADH + H+ (R01061, EC 1.2.1.12, 1.2.1.59). Catalysed by glyceraldehyde 3-phosphate dehydrogenase (phosphorylating): gap2 (BCAH820_5224); glyceraldehyde-3-phosphate dehydrogenase (NAD(P)+) (phosphorylating): gap1 (BCAH820_4698). Alternatively: D-Glyceraldehyde 3-phosphate + Orthophosphate + NADP+ <=> 3-Phospho-D-glyceroyl phosphate + NADPH + H+ (R01063, EC 1.2.1.59). Catalysed by glyceraldehyde-3-phosphate dehydrogenase (NAD(P)+) (phosphorylating): gap1.
(7) 3-Phospho-D-glyceroyl phosphate <=> 3-Phospho-D-glycerate. ATP + 3-Phospho-D-glycerate <=> ADP + 3-Phospho-D-glyceroyl phosphate (R01512, EC 2.7.2.3). Catalysed by phosphoglycerate kinase: pgk (BCAH820_5223).
(8) 3-Phospho-D-glycerate <=> 2-Phospho-D-glycerate. 2-Phospho-D-glycerate <=> 3-Phospho-D-glycerate (R01518, EC 5.4.2.11, 5.4.2.12). Catalysed by 2,3-bisphosphoglycerate-dependent phosphoglycerate mutase: BCAH820_1795, BCAH820_2107, gpm (BCAH820_2509), BCAH820_3758, BCAH820_5074; 2,3-bisphosphoglycerate-independent phosphoglycerate mutase: gpmI (BCAH820_5221).
(9) 2-Phospho-D-glycerate <=> Phosphoenolpyruvate. 2-Phospho-D-glycerate <=> Phosphoenolpyruvate + H2O (R00658, EC 4.2.1.11). Catalysed by enolase 1/2/3: eno (BCAH820_5220).
(10) Phosphoenolpyruvate => Pyruvate. ATP + Pyruvate <=> ADP + Phosphoenolpyruvate (R00200, EC 2.7.1.40). Catalysed by pyruvate kinase: pykA1 (BCAH820_3357), pyk (BCAH820_4713).

[Citrate cycle (TCA cycle, Krebs cycle) (module M00009, complete in this genome)]
(1) Acetyl-CoA + Oxaloacetate <=> Citrate. Citrate + CoA <=> Acetyl-CoA + H2O + Oxaloacetate (R00351, EC 2.3.3.1, 2.3.3.5). Catalysed by citrate synthase: mmgD (BCAH820_2367); 2-methylcitrate synthase: citZ (BCAH820_4709).
(2) Citrate => Isocitrate. Citrate <=> cis-Aconitate + H2O (R01325, EC 4.2.1.3). Catalysed by aconitate hydratase A / 2-methylisocitrate dehydratase: acnA (BCAH820_3627). Then: Isocitrate <=> cis-Aconitate + H2O (R01900, EC 4.2.1.3). Catalysed by aconitate hydratase A / 2-methylisocitrate dehydratase: acnA. Alternatively: Citrate <=> Isocitrate (R01324, EC 4.2.1.3). Catalysed by aconitate hydratase A / 2-methylisocitrate dehydratase: acnA.
(3) Isocitrate => 2-Oxoglutarate. Isocitrate + NADP+ <=> Oxalosuccinate + NADPH + H+ (R01899, EC 1.1.1.42). Catalysed by isocitrate dehydrogenase: citC (BCAH820_4708). Then: Oxalosuccinate <=> 2-Oxoglutarate + CO2 (R00268, EC 1.1.1.42). Catalysed by isocitrate dehydrogenase: citC. Alternatively: Isocitrate + NADP+ <=> 2-Oxoglutarate + CO2 + NADPH + H+ (R00267, EC 1.1.1.42). Catalysed by isocitrate dehydrogenase: citC.
(4) 2-Oxoglutarate + Enzyme N6-(lipoyl)lysine => [Dihydrolipoyllysine-residue succinyltransferase] S-succinyldihydrolipoyllysine. 2-Oxoglutarate + Thiamin diphosphate <=> 3-Carboxy-1-hydroxypropyl-ThPP + CO2 (R00621, EC 1.2.4.2). Catalysed by 2-oxoglutarate dehydrogenase E1 component: odhA (BCAH820_1340). Then: 3-Carboxy-1-hydroxypropyl-ThPP + Enzyme N6-(lipoyl)lysine <=> [Dihydrolipoyllysine-residue succinyltransferase] S-succinyldihydrolipoyllysine + Thiamin diphosphate (R03316, EC 1.2.4.2). Catalysed by 2-oxoglutarate dehydrogenase E1 component: odhA. Alternatively: 2-Oxoglutarate + Enzyme N6-(lipoyl)lysine <=> [Dihydrolipoyllysine-residue succinyltransferase] S-succinyldihydrolipoyllysine + CO2 (R01700, EC 1.2.4.2). Catalysed by 2-oxoglutarate dehydrogenase E1 component: odhA.
(5) [Dihydrolipoyllysine-residue succinyltransferase] S-succinyldihydrolipoyllysine => Succinyl-CoA + Enzyme N6-(dihydrolipoyl)lysine. Succinyl-CoA + Enzyme N6-(dihydrolipoyl)lysine <=> CoA + [Dihydrolipoyllysine-residue succinyltransferase] S-succinyldihydrolipoyllysine (R02570, EC 2.3.1.61). Catalysed by 2-oxoglutarate dehydrogenase E2 component (dihydrolipoamide succinyltransferase): odhB (BCAH820_1339).
(6) Enzyme N6-(dihydrolipoyl)lysine => Enzyme N6-(lipoyl)lysine. Enzyme N6-(dihydrolipoyl)lysine + NAD+ <=> Enzyme N6-(lipoyl)lysine + NADH + H+ (R07618, EC 1.8.1.4). Catalysed by dihydrolipoyl dehydrogenase: acoL (BCAH820_2776), pdhD (BCAH820_3984), bfmbC (BCAH820_4183).
* Alternative to steps 4-5: 2-Oxoglutarate <=> Succinyl-CoA. 2 Reduced ferredoxin + Succinyl-CoA + CO2 + 2 H+ <=> 2 Oxidized ferredoxin + 2-Oxoglutarate + CoA (R01197, EC 1.2.7.11, 1.2.7.3). Catalysed by 2-oxoglutarate/2-oxoacid ferredoxin oxidoreductase subunit alpha: BCAH820_3786; 2-oxoglutarate/2-oxoacid ferredoxin oxidoreductase subunit beta: BCAH820_3785.
(7) Succinyl-CoA <=> Succinate. ATP + Succinate + CoA <=> ADP + Orthophosphate + Succinyl-CoA (R00405, EC 6.2.1.5). Catalysed by succinyl-CoA synthetase alpha subunit: sucD (BCAH820_3847); succinyl-CoA synthetase beta subunit: BCAH820_3849. Alternatively: Succinyl-CoA + Acetate <=> Acetyl-CoA + Succinate (R10343, EC 2.8.3.18). Catalysed by succinyl-CoA:acetate CoA-transferase: BCAH820_1900.
(8) Succinate <=> Fumarate. Quinone + Succinate <=> Hydroquinone + Fumarate (R02164, EC 1.3.5.1). Catalysed by succinate dehydrogenase flavoprotein subunit: sdhA (BCAH820_4629); succinate dehydrogenase iron-sulfur subunit: sdhB (BCAH820_4628); succinate dehydrogenase cytochrome b subunit: sdhC (BCAH820_4630).
(9) Fumarate <=> (S)-Malate. (S)-Malate <=> Fumarate + H2O (R01082, EC 4.2.1.2). Catalysed by fumarate hydratase, class I: fumA (BCAH820_0469); fumarate hydratase, class II: fumC (BCAH820_1819).
(10) (S)-Malate => Oxaloacetate. (S)-Malate + NAD+ <=> Oxaloacetate + NADH + H+ (R00342, EC 1.1.1.37). Catalysed by malate dehydrogenase: mdh (BCAH820_4707). Alternatively: (S)-Malate + Quinone <=> Oxaloacetate + Hydroquinone (R00361, EC 1.1.5.4). Catalysed by malate dehydrogenase (quinone): mqo (BCAH820_2970).

[Methylcitrate cycle (module M00982, complete in this genome)]
(1) Oxaloacetate + Propanoyl-CoA <=> 2-Methylcitrate. 2-Methylcitrate + CoA <=> Propanoyl-CoA + Oxaloacetate + H2O (R00931, EC 2.3.3.5). Catalysed by 2-methylcitrate synthase: citZ.
(2) 2-Methylcitrate => 2-Methyl-trans-aconitate. Reaction R11263. No gene is listed for this step.
(3) 2-Methyl-trans-aconitate => (Z)-But-2-ene-1,2,3-tricarboxylate. Reaction R11264. No gene is listed for this step.
* Alternative to steps 2-3: 2-Methylcitrate => (Z)-But-2-ene-1,2,3-tricarboxylate. 2-Methylcitrate <=> (Z)-But-2-ene-1,2,3-tricarboxylate + H2O (R04424, EC 4.2.1.79). Catalysed by 2-methylcitrate dehydratase: mmgE (BCAH820_2368).
(4) (Z)-But-2-ene-1,2,3-tricarboxylate <=> (2S,3R)-3-Hydroxybutane-1,2,3-tricarboxylate. (2S,3R)-3-Hydroxybutane-1,2,3-tricarboxylate <=> (Z)-But-2-ene-1,2,3-tricarboxylate + H2O (R04425, EC 4.2.1.99). Catalysed by aconitate hydratase A / 2-methylisocitrate dehydratase: acnA.
(5) (2S,3R)-3-Hydroxybutane-1,2,3-tricarboxylate <=> Succinate. (2S,3R)-3-Hydroxybutane-1,2,3-tricarboxylate <=> Pyruvate + Succinate (R00409, EC 4.1.3.30). Catalysed by isocitrate/methylisocitrate lyase: aceA (BCAH820_1210); methylisocitrate lyase: prpB (BCAH820_2369).
(6) Succinate <=> Fumarate. Reaction R02164 (sdhA, sdhB, sdhC), as in step 8 of module M00009.
(7) Fumarate <=> (S)-Malate. Reaction R01082 (fumA, fumC), as in step 9 of module M00009.
(8) (S)-Malate => Oxaloacetate. Reaction R00342 (mdh), as in step 10 of module M00009. Alternatively: Reaction R00361 (mqo), as in step 10 of module M00009.

[Glyoxylate cycle (module M00012, complete in this genome)]
(1) Acetyl-CoA + Oxaloacetate <=> Citrate. Reaction R00351 (mmgD, citZ), as in step 1 of module M00009.
(2) Citrate => cis-Aconitate. Reaction R01325 (acnA), as in step 2 of module M00009.
(3) cis-Aconitate => Isocitrate. Reaction R01900 (acnA), as in step 2 of module M00009.
(4) Isocitrate => Glyoxylate. Isocitrate <=> Succinate + Glyoxylate (R00479, EC 4.1.3.1). Catalysed by isocitrate/methylisocitrate lyase: aceA.
(5) Acetyl-CoA + Glyoxylate <=> (S)-Malate. (S)-Malate + CoA <=> Acetyl-CoA + H2O + Glyoxylate (R00472, EC 2.3.3.9). Catalysed by malate synthase: aceB (BCAH820_1209).
(6) (S)-Malate <=> Oxaloacetate. Reaction R00342 (mdh), as in step 10 of module M00009.

[Glycine cleavage system (module M00621, complete in this genome)]
(1) Glycine + Lipoylprotein <=> [Protein]-S8-aminomethyldihydrolipoyllysine + CO2 (R03425, EC 1.4.4.2). Catalysed by glycine cleavage system P protein (glycine dehydrogenase) subunit 1: yqhJ (BCAH820_4246); glycine cleavage system P protein (glycine dehydrogenase) subunit 2: yqhK (BCAH820_4245).
(2) [Protein]-S8-aminomethyldihydrolipoyllysine + Tetrahydrofolate <=> Dihydrolipoylprotein + 5,10-Methylenetetrahydrofolate + Ammonia (R04125, EC 2.1.2.10). Catalysed by glycine cleavage system T protein (aminomethyltransferase): gcvT (BCAH820_4247).
(3) Dihydrolipoylprotein => Lipoylprotein. Dihydrolipoylprotein + NAD+ <=> Lipoylprotein + NADH + H+ (R03815, EC 1.8.1.4). Catalysed by dihydrolipoyl dehydrogenase: acoL, pdhD, bfmbC.
(4) From the substrate of step 2: Glycine + Tetrahydrofolate => Ammonia + 5,10-Methylenetetrahydrofolate. Glycine + Tetrahydrofolate + NAD+ <=> 5,10-Methylenetetrahydrofolate + Ammonia + CO2 + NADH + H+ (R01221, EC 1.4.1.27). Catalysed by glycine cleavage system P protein (glycine dehydrogenase) subunit 1: yqhJ; glycine cleavage system P protein (glycine dehydrogenase) subunit 2: yqhK; dihydrolipoyl dehydrogenase: acoL, pdhD, bfmbC; glycine cleavage system T protein (aminomethyltransferase): gcvT; glycine cleavage system H protein: gcvH (BCAH820_5097).

[Cysteine biosynthesis, serine => cysteine (module M00021, complete in this genome)]
(1) L-Serine => O-Acetyl-L-serine. L-Serine + Acetyl-CoA <=> O-Acetyl-L-serine + CoA (R00586, EC 2.3.1.30). Catalysed by serine O-acetyltransferase: cysE (BCAH820_0099).
(2) O-Acetyl-L-serine + Hydrogen sulfide => L-Cysteine. O-Acetyl-L-serine + Hydrogen sulfide <=> L-Cysteine + Acetate (R00897, EC 2.5.1.47). Catalysed by cysteine synthase: cysK1 (BCAH820_0076), cysK2 (BCAH820_1875).

[Phosphate acetyltransferase-acetate kinase pathway, acetyl-CoA => acetate (module M00579, complete in this genome)]
(1) Acetyl-CoA <=> Acetyl phosphate. Acetyl-CoA + Orthophosphate <=> CoA + Acetyl phosphate (R00230, EC 2.3.1.8). Catalysed by phosphate acetyltransferase: pta (BCAH820_5481).
(2) Acetyl phosphate <=> Acetate. ATP + Acetate <=> ADP + Acetyl phosphate (R00315, EC 2.7.2.1). Catalysed by acetate kinase: ackA (BCAH820_4755).

[Reductive pentose phosphate cycle (Calvin cycle) (module M00165, partly present)]
(1) CO2 + D-Ribulose 1,5-bisphosphate => 3-Phospho-D-glycerate. Reaction R00024. No gene is listed for this step.
(2) 3-Phospho-D-glycerate <=> 3-Phospho-D-glyceroyl phosphate. Reaction R01512 (pgk), as in step 7 of module M00001.
(3) 3-Phospho-D-glyceroyl phosphate <=> D-Glyceraldehyde 3-phosphate. Reaction R01061 (gap2, gap1), as in step 6 of module M00001. Alternatively: Reaction R01063 (gap1), as in step 6 of module M00001.
(4) D-Glyceraldehyde 3-phosphate <=> Glycerone phosphate. Reaction R01015 (tpi), as in step 5 of module M00001.
(5) D-Glyceraldehyde 3-phosphate + Glycerone phosphate <=> D-Fructose 1,6-bisphosphate. Reaction R01068 (fba1, fba2), as in step 4 of module M00001.
(6) D-Fructose 1,6-bisphosphate => D-Fructose 6-phosphate. D-Fructose 1,6-bisphosphate + H2O <=> D-Fructose 6-phosphate + Orthophosphate (R00762, EC 3.1.3.11). Catalysed by fructose-1,6-bisphosphatase II: fbp1 (BCAH820_5066), glpX (BCAH820_5426).
(7) D-Fructose 6-phosphate + D-Glyceraldehyde 3-phosphate <=> D-Erythrose 4-phosphate + D-Xylulose 5-phosphate. Reaction R01067 (tkt1, tkt2), as in step 8 of module M00004.
(8) D-Erythrose 4-phosphate + Glycerone phosphate => Sedoheptulose 1,7-bisphosphate. Sedoheptulose 1,7-bisphosphate <=> Glycerone phosphate + D-Erythrose 4-phosphate (R01829, EC 4.1.2.13). Catalysed by fructose-bisphosphate aldolase, class II: fba1, fba2.
(9) From the product of step 7: D-Erythrose 4-phosphate + D-Fructose 6-phosphate <=> Sedoheptulose 7-phosphate + D-Glyceraldehyde 3-phosphate. Reaction R08575 (BCAH820_0727, BCAH820_3399), as in step 7 of module M00004.
(10) From the product of step 8: Sedoheptulose 1,7-bisphosphate => Sedoheptulose 7-phosphate. Reaction R01845. No gene is listed for this step.
(11) Sedoheptulose 7-phosphate + D-Glyceraldehyde 3-phosphate <=> D-Ribose 5-phosphate + D-Xylulose 5-phosphate. Reaction R01641 (tkt1, tkt2), as in step 6 of module M00004.
(12) D-Ribose 5-phosphate <=> D-Ribulose 5-phosphate. Reaction R01056 (rpiA, BCAH820_5409), as in step 5 of module M00004.
(13) From the product of step 11: D-Xylulose 5-phosphate <=> D-Ribulose 5-phosphate. Reaction R01529 (rpe), as in step 4 of module M00004.
(14) D-Ribulose 5-phosphate => D-Ribulose 1,5-bisphosphate. Reaction R01523. No gene is listed for this step.

[Reductive citrate cycle (Arnon-Buchanan cycle) (module M00173, partly present)]
(1) Acetyl-CoA <=> Pyruvate. 2 Reduced ferredoxin + Acetyl-CoA + CO2 + 2 H+ <=> 2 Oxidized ferredoxin + Pyruvate + CoA (R01196, EC 1.2.7.11). Catalysed by 2-oxoglutarate/2-oxoacid ferredoxin oxidoreductase subunit alpha: BCAH820_3786; 2-oxoglutarate/2-oxoacid ferredoxin oxidoreductase subunit beta: BCAH820_3785.
(2) Pyruvate => Phosphoenolpyruvate. Reaction R00199 or R00206. No gene is listed for this step.
(3) Phosphoenolpyruvate => Oxaloacetate. Reaction R00345. No gene is listed for this step.
* Alternative to steps 2-3: Pyruvate => Oxaloacetate. ATP + Pyruvate + HCO3- <=> ADP + Orthophosphate + Oxaloacetate (R00344, EC 6.4.1.1). Catalysed by pyruvate carboxylase: pyc (BCAH820_3962).
(4) Oxaloacetate <=> (S)-Malate. Reaction R00342 (mdh), as in step 10 of module M00009.
(5) (S)-Malate <=> Fumarate. Reaction R01082 (fumA, fumC), as in step 9 of module M00009.
(6) Fumarate <=> Succinate. Reaction R02164 (sdhA, sdhB, sdhC), as in step 8 of module M00009.
(7) Succinate <=> Succinyl-CoA. Reaction R00405 (sucD, BCAH820_3849), as in step 7 of module M00009.
(8) Succinyl-CoA <=> 2-Oxoglutarate. Reaction R01197 (BCAH820_3786, BCAH820_3785), as in the alternative to steps 4-5 of module M00009.
(9) 2-Oxoglutarate <=> Isocitrate. Reaction R00267 (citC), as in step 3 of module M00009.
(10) Isocitrate => cis-Aconitate. Reaction R01900 (acnA), as in step 2 of module M00009.
(11) cis-Aconitate => Citrate. Reaction R01325 (acnA), as in step 2 of module M00009.
(12) Citrate => (3S)-Citryl-CoA. Reaction R01322. No gene is listed for this step.
(13) (3S)-Citryl-CoA => Oxaloacetate + Acetyl-CoA. Reaction R00354. No gene is listed for this step.

[Serine biosynthesis, glycerate-3P => serine (module M00020, partly present)]
(1) 3-Phospho-D-glycerate => 3-Phosphonooxypyruvate. 3-Phospho-D-glycerate + NAD+ <=> 3-Phosphonooxypyruvate + NADH + H+ (R01513, EC 1.1.1.95). Catalysed by D-3-phosphoglycerate dehydrogenase / 2-oxoglutarate reductase: BCAH820_3298.
(2) 3-Phosphonooxypyruvate => O-Phospho-L-serine. O-Phospho-L-serine + 2-Oxoglutarate <=> 3-Phosphonooxypyruvate + L-Glutamate (R04173, EC 2.6.1.52). Catalysed by phosphoserine aminotransferase: serC (BCAH820_3299).
(3) O-Phospho-L-serine => L-Serine. Reaction R00582. No gene is listed for this step.

[Further reactions]
* Acetyl-CoA => Malonyl-CoA. ATP + Acetyl-CoA + HCO3- <=> ADP + Orthophosphate + Malonyl-CoA (R00742, EC 6.4.1.2). Catalysed by acetyl-CoA carboxylase, biotin carboxylase subunit: BCAH820_2561, accC (BCAH820_4204); acetyl-CoA carboxylase carboxyl transferase subunit alpha: accA (BCAH820_4715); acetyl-CoA carboxylase carboxyl transferase subunit beta: accD (BCAH820_4716); acetyl-CoA carboxylase biotin carboxyl carrier protein: BCAH820_2562, accB (BCAH820_4205).
* (S)-Methylmalonyl-CoA => (R)-Methylmalonyl-CoA. (R)-Methylmalonyl-CoA <=> (S)-Methylmalonyl-CoA (R02765, EC 5.1.99.1). Catalysed by methylmalonyl-CoA/ethylmalonyl-CoA epimerase: BCAH820_1946.
* Crotonoyl-CoA <=> (S)-3-Hydroxybutanoyl-CoA. (S)-3-Hydroxybutanoyl-CoA <=> Crotonoyl-CoA + H2O (R03026, EC 4.2.1.150). Catalysed by short-chain-enoyl-CoA hydratase: BCAH820_2564, BCAH820_3042.
* (S)-3-Hydroxybutanoyl-CoA <=> Acetoacetyl-CoA. (S)-3-Hydroxybutanoyl-CoA + NAD+ <=> Acetoacetyl-CoA + NADH + H+ (R01975, EC 1.1.1.35). Catalysed by 3-hydroxyacyl-CoA dehydrogenase: BCAH820_5118.
* Acetoacetyl-CoA <=> Acetyl-CoA. 2 Acetyl-CoA <=> CoA + Acetoacetyl-CoA (R00238, EC 2.3.1.9). Catalysed by acetyl-CoA C-acetyltransferase: BCAH820_3638, BCAH820_4043, BCAH820_5437.
* Acetoacetyl-CoA <=> (R)-3-Hydroxybutanoyl-CoA. (R)-3-Hydroxybutanoyl-CoA + NADP+ <=> Acetoacetyl-CoA + NADPH + H+ (R01977, EC 1.1.1.36). Catalysed by acetoacetyl-CoA reductase: phbB (BCAH820_1405).
* (R)-3-Hydroxybutanoyl-CoA <=> Crotonoyl-CoA. (R)-3-Hydroxybutanoyl-CoA <=> Crotonoyl-CoA + H2O (R03027, EC 4.2.1.55). Catalysed by 3-hydroxybutyryl-CoA dehydratase: BCAH820_1401, BCAH820_1965.
* (2S)-Ethylmalonyl-CoA <=> (2R)-Ethylmalonyl-CoA (R09979, EC 5.1.99.1). Catalysed by methylmalonyl-CoA/ethylmalonyl-CoA epimerase: BCAH820_1946.
* Hydrogen peroxide => Oxygen. 2 Hydrogen peroxide <=> Oxygen + 2 H2O (R00009, EC 1.11.1.6). Catalysed by catalase: BCAH820_0939, katB (BCAH820_1236), BCAH820_3024, BCAH820_3172.
* Glycine => L-Serine. 5,10-Methylenetetrahydrofolate + Glycine + H2O <=> Tetrahydrofolate + L-Serine (R00945, EC 2.1.2.1). Catalysed by glycine hydroxymethyltransferase: glyA (BCAH820_5407).
* (S)-Malate <=> Pyruvate. (S)-Malate + NAD+ <=> Pyruvate + CO2 + NADH + H+ (R00214, EC 1.1.1.38). Catalysed by malate dehydrogenase (oxaloacetate-decarboxylating): BCAH820_0635, malS (BCAH820_1848), BCAH820_4718.
* Acetate => Acetyl-CoA. ATP + Acetate + CoA <=> AMP + Diphosphate + Acetyl-CoA (R00235, EC 6.2.1.1). Catalysed by acetyl-CoA synthetase: BCAH820_2566, BCAH820_4763, acsA (BCAH820_4780).
* Formate + Tetrahydrofolate => 10-Formyltetrahydrofolate. Tetrahydrofolate + Formate + ATP <=> ADP + Orthophosphate + 10-Formyltetrahydrofolate (R00943, EC 6.3.4.3). Catalysed by formate--tetrahydrofolate ligase: fhs (BCAH820_2141).
* 10-Formyltetrahydrofolate => 5,10-Methenyltetrahydrofolate. 5,10-Methenyltetrahydrofolate + H2O <=> 10-Formyltetrahydrofolate + H+ (R01655, EC 3.5.4.9). Catalysed by methylenetetrahydrofolate dehydrogenase (NADP+) / methenyltetrahydrofolate cyclohydrolase: folD (BCAH820_4201).
* 5,10-Methenyltetrahydrofolate => 5,10-Methylenetetrahydrofolate. 5,10-Methylenetetrahydrofolate + NADP+ <=> 5,10-Methenyltetrahydrofolate + NADPH (R01220, EC 1.5.1.5). Catalysed by methylenetetrahydrofolate dehydrogenase (NADP+) / methenyltetrahydrofolate cyclohydrolase: folD.
* Propanoyl-CoA => Propenoyl-CoA. Electron-transferring flavoprotein + Propanoyl-CoA <=> Reduced electron-transferring flavoprotein + Propenoyl-CoA (R04432, EC 1.3.8.1). Catalysed by butyryl-CoA dehydrogenase: BCAH820_5434.
* 3-Oxopropanoate => Acetyl-CoA. 3-Oxopropanoate + CoA + NAD+ <=> Acetyl-CoA + CO2 + NADH + H+ (R00705, EC 1.2.1.18, 1.2.1.27). Catalysed by malonate-semialdehyde dehydrogenase (acetylating) / methylmalonate-semialdehyde dehydrogenase: mmsA1 (BCAH820_2373), mmsA2 (BCAH820_2529).
* 3-Oxopropanoate => Acetyl-CoA. 3-Oxopropanoate + CoA + NADP+ <=> Acetyl-CoA + CO2 + NADPH + H+ (R00706, EC 1.2.1.18). Catalysed by malonate-semialdehyde dehydrogenase (acetylating) / methylmalonate-semialdehyde dehydrogenase: mmsA1, mmsA2.
* 2-Dehydro-3-deoxy-D-gluconate => 2-Dehydro-3-deoxy-6-phospho-D-gluconate. ATP + 2-Dehydro-3-deoxy-D-gluconate <=> ADP + 2-Dehydro-3-deoxy-6-phospho-D-gluconate (R01541, EC 2.7.1.45). Catalysed by 2-dehydro-3-deoxygluconokinase: BCAH820_4957.
* Glycerone => Glycerone phosphate. ATP + Glycerone <=> ADP + Glycerone phosphate (R01011, EC 2.7.1.29). Catalysed by triose/dihydroxyacetone kinase / FAD-AMP lyase (cyclizing): BCAH820_1047, BCAH820_1049.
* Oxaloacetate => Phosphoenolpyruvate. ATP + Oxaloacetate <=> ADP + Phosphoenolpyruvate + CO2 (R00341, EC 4.1.1.49). Catalysed by phosphoenolpyruvate carboxykinase (ATP): pckA (BCAH820_4887).
* D-Ribose 5-phosphate <=> 5-Phospho-alpha-D-ribose 1-diphosphate. ATP + D-Ribose 5-phosphate <=> AMP + 5-Phospho-alpha-D-ribose 1-diphosphate (R01049, EC 2.7.6.1). Catalysed by ribose-phosphate pyrophosphokinase: prsA (BCAH820_0056).
* Pyruvate => Acetyl-CoA. Pyruvate + CoA + NAD+ <=> Acetyl-CoA + CO2 + NADH + H+ (R00209, EC 1.2.1.104). Catalysed by pyruvate dehydrogenase E1 component subunit alpha: pdhA (BCAH820_3987); pyruvate dehydrogenase E1 component subunit beta: pdhB (BCAH820_3986); dihydrolipoyl dehydrogenase: acoL, pdhD, bfmbC; pyruvate dehydrogenase E2 component (dihydrolipoyllysine-residue acetyltransferase): acoC (BCAH820_2777), pdhC (BCAH820_3985).
* Butanoyl-CoA => Crotonoyl-CoA. Butanoyl-CoA + FAD <=> FADH2 + Crotonoyl-CoA (R01175, EC 1.3.8.1). Catalysed by butyryl-CoA dehydrogenase: BCAH820_5434.
* (S)-3-Hydroxybutanoyl-CoA <=> Acetoacetyl-CoA. (S)-3-Hydroxybutanoyl-CoA + NADP+ <=> Acetoacetyl-CoA + NADPH + H+ (R01976, EC 1.1.1.157). Catalysed by 3-hydroxybutyryl-CoA dehydrogenase: BCAH820_3043, BCAH820_5436.
* D-Glyceraldehyde 3-phosphate => 3-Phospho-D-glycerate. D-Glyceraldehyde 3-phosphate + NADP+ + H2O <=> 3-Phospho-D-glycerate + NADPH + H+ (R01058, EC 1.2.1.9). Catalysed by glyceraldehyde-3-phosphate dehydrogenase (NADP+): gapN (BCAH820_0944).
* 2-Oxoglutarate => Succinyl-CoA. 2-Oxoglutarate + CoA + NAD+ <=> Succinyl-CoA + CO2 + NADH + H+ (R08549, EC 1.2.1.105). Catalysed by 2-oxoglutarate dehydrogenase E1 component: odhA; dihydrolipoyl dehydrogenase: acoL, pdhD, bfmbC; 2-oxoglutarate dehydrogenase E2 component (dihydrolipoamide succinyltransferase): odhB.
* alpha-D-Glucose 6-phosphate <=> beta-D-Fructose 6-phosphate (R02740, EC 5.3.1.9). Catalysed by glucose-6-phosphate isomerase: pgi.
* L-Serine => Ammonia + Pyruvate. L-Serine <=> Pyruvate + Ammonia (R00220, EC 4.3.1.17, 4.3.1.19). Catalysed by L-serine dehydratase: sdaAA1 (BCAH820_3287), sdaAB1 (BCAH820_3288), sdaAA2 (BCAH820_4161), sdaAB2 (BCAH820_4162); threonine dehydratase: ilvA (BCAH820_1892), tdcB (BCAH820_2486).
* Ammonia => Carbamoyl phosphate. ATP + Ammonia + HCO3- <=> ADP + Carbamoyl phosphate + H2O (R00150, EC 2.7.2.2). Catalysed by carbamate kinase: arcC (BCAH820_0410).
* Formate => CO2. Formate + NAD+ <=> H+ + CO2 + NADH (R00519, EC 1.17.1.9). Catalysed by formate dehydrogenase major subunit: BCAH820_0645, BCAH820_3581.
* D-Gluconic acid => 6-Phospho-D-gluconate. ATP + D-Gluconic acid <=> ADP + 6-Phospho-D-gluconate (R01737, EC 2.7.1.12). Catalysed by gluconokinase: BCAH820_0184, gntK (BCAH820_3397).
* Formaldehyde => Formate. S-Formylglutathione + H2O <=> Formate + Glutathione (R00527, EC 3.1.2.12). Catalysed by S-formylglutathione hydrolase: fghA (BCAH820_B0170).
* Formaldehyde => Formate. S-(Hydroxymethyl)glutathione + NAD+ <=> S-Formylglutathione + NADH + H+ (R06983, EC 1.1.1.284). Catalysed by S-(hydroxymethyl)glutathione dehydrogenase / alcohol dehydrogenase: BCAH820_3133, BCAH820_B0169.
* Formamide => Formate + Ammonia. Formamide + H2O <=> Formate + Ammonia (R00524, EC 3.5.1.49). Catalysed by formamidase: BCAH820_3954.
* Links beta-D-Glucose and D-Glucono-1,5-lactone. beta-D-Glucose + NAD+ <=> D-Glucono-1,5-lactone + NADH + H+ (R01520, EC 1.1.1.47). Catalysed by glucose 1-dehydrogenase: gdH (BCAH820_4834).
* Links beta-D-Glucose and D-Glucono-1,5-lactone. beta-D-Glucose + NADP+ <=> D-Glucono-1,5-lactone + NADPH + H+ (R01521, EC 1.1.1.47). Catalysed by glucose 1-dehydrogenase: gdH.

[Modules complete in this genome]
* Cysteine biosynthesis, serine => cysteine (M00021)
* Citrate cycle, first carbon oxidation, oxaloacetate => 2-oxoglutarate (M00010)
* Citrate cycle, second carbon oxidation, 2-oxoglutarate => oxaloacetate (M00011)
* Glyoxylate cycle (M00012)
* Glycolysis, core module involving three-carbon compounds (M00002)
* Pentose phosphate pathway (Pentose phosphate cycle) (M00004)
* PRPP biosynthesis, ribose-5P => PRPP (M00005)
* Pentose phosphate pathway, oxidative phase, glucose-6P => ribulose-5P (M00006)
* Glycolysis (Embden-Meyerhof pathway), glucose => pyruvate (M00001)
* Pentose phosphate pathway, non-oxidative phase, fructose-6P => ribose-5P (M00007)
* Citrate cycle (TCA cycle, Krebs cycle) (M00009)
* Glycine cleavage system (M00621)
* Phosphate acetyltransferase-acetate kinase pathway, acetyl-CoA => acetate (M00579)
* Pyruvate oxidation, pyruvate => acetyl-CoA (M00307)
* Methylcitrate cycle (M00982)
